One subsystem of SRR9206279.asm1 (Gibbons-Lab/2021_microbiome_course_data), a genome-scale metabolic model of an organism or community that the file does not name: 5 reactions and 9 genes.
The model file names no subsystems; reactions are grouped by the subsystem or pathway that their identifiers have in BiGG, VMH, KEGG or MetaCyc, so a group may be only a fragment of its pathway.

1. FRD5, EC 1.3.99.1
   Fumarate + Menaquinol 6 -> Menaquinone 6 + Succinate  (cytosol)

2. 2-oxoglutarate synthase (rev), EC 1.2.7.3
   2-Oxoglutarate + CoA + Oxidized ferredoxin -> H+ + CO2 + Reduced ferredoxin + Succinyl-CoA  (cytosol)
   Genes: k141_16_94 and k141_16_95

3. Pyruvate carboxylase, EC 6.4.1.1
   ATP + Bicarbonate + Pyruvate -> ADP + H+ + Oxaloacetate + Phosphate  (cytosol)
   Genes: k141_17_367 or k141_27_357 or k141_37_61 or (k141_17_367 and k141_37_60) or (k141_27_357 and k141_37_60)

4. Pyruvate dehydrogenase (dihydrolipoamide dehydrogenase) reversible, EC 1.8.1.4
   Dihydrolipoamide + NAD+ -> H+ + Lipoamide + NADH  (cytosol)
   Genes: k141_32_33 or k141_37_66 or k141_8_75

5. Oxoglutarate dehydrogenase (lipoamide), EC 1.2.4.2
   2-Oxoglutarate + H+ + Lipoamide <-> CO2 + S Succinyldihydrolipoamide  (cytosol)

Subsystem: TCA cycle